AGORA2 Campylobacter jejuni subsp jejuni LMG 23216: Glyoxylate and dicarboxylate metabolism
Organism: Campylobacter jejuni subsp jejuni LMG 23216
4 reactions and 4 genes.

1. Formate Dehydrogenase (FDH), EC 1.2.1.2
   Formate + NAD+ => CO2 + NADH  (cytosol)
   Genes: CJE100_RS04620
   Rhea 15988; KEGG R00519; MetaNetX MNXR99475

2. Glycolate oxidase (GLYCTO1), EC 1.1.3.15
   glycolate + O2 => glyoxylate + Hydrogen peroxide  (cytosol)
   Genes: CJE100_RS04820
   Rhea 25314; KEGG R00475; MetaNetX MNXR100338

3. Glyoxylate:NADP+ oxidoreductase (CoA-oxalylating) (GLXOR)
   CoA + glyoxylate + NADP+ <=> NADPH + oxalyl-CoA  (cytosol)
   Genes: WP_002803271.1 or WP_002871114.1

4. (S)-2-Hydroxy-acid:oxygen 2-oxidoreductase (HAOR)
   O2 + (S)-2-Hydroxy acid <=> 2-Oxocarboxylate + Hydrogen peroxide  (cytosol)
   Genes: CJE100_RS04820

Genes: CJE100_RS04620, WP_002803271.1, WP_002871114.1, CJE100_RS04820